Chloroalkane and chloroalkene degradation in an organism or community that the file does not name
Subsystem of S26_minglc_871_04-11-2021 (andreas-wagner-uzh/community-assembly-2022), a genome-scale metabolic model of an organism or community that the file does not name. It holds 3 reactions.
The model file names no subsystems; reactions are grouped by the subsystem or pathway that their identifiers have in BiGG, VMH, KEGG or MetaCyc, so a group may be only a fragment of its pathway.

- 3-Oxopropanoate → CO2 + Acetaldehyde in the cytosol. rxn04782, no gene assigned.
- NAD + CoA + Ethylene oxide → NADH + Acetyl-CoA + H+ in the cytosol. rxn03653, no gene assigned.
- H2O + 2 Formaldehyde ⇌ for + meoh in the cytosol. Formaldehyde:formaldehyde oxidoreductase, no gene assigned.